One subsystem of KBase model GCF_000967305.2, a genome-scale metabolic model of Alcaligenes faecalis: 3 reactions and 4 genes.
The model file names no subsystems; reactions are grouped by the subsystem or pathway that their identifiers have in BiGG, VMH, KEGG or MetaCyc, so a group may be only a fragment of its pathway.

1. 6-Carboxyhexanoyl-CoA:L-alanine C-carboxyhexanoyltransferase (decarboxylating), EC 2.3.1.47
   L-Alanine + H+ + Pimeloyl-CoA -> CoA + CO2 + 8-Amino-7-oxononanoate  (cytosol)
   Genes: UZ73_RS05960

2. S-Adenosyl-L-methionine:8-amino-7-oxononanoate aminotransferase, EC 2.6.1.62
   S-Adenosyl-L-methionine + 8-Amino-7-oxononanoate <-> 7-8-Diaminononanoate + S-Adenosyl-4-methylthio-2-oxobutanoate  (cytosol)
   Genes: bioA and UZ73_RS08680

3. 7,8-Diaminononanoate:carbon-dioxide cyclo-ligase, EC 6.3.3.3
   ATP + CO2 + 7-8-Diaminononanoate -> ADP + Phosphate + 3 H+ + Dethiobiotin  (cytosol)
   Genes: bioD

Genes: bioA, UZ73_RS08680, bioD, UZ73_RS05960

Subsystem: Biotin metabolism